# Cardiolipin Biosynthesis CL(i-13:0/18:2(9Z,11Z)/i-12:0/i-15:0) (SMP0055055, PW055963)

Organism: Homo sapiens
Category: Metabolite Pathway / Disease

## Description
Cardiolipin (CL) is an important component of the inner mitochondrial membrane where it constitutes about 20% of the total lipid composition. It is essential for the optimal function of numerous enzymes that are involved in mitochondrial energy metabolism. (Wikipedia) Cardiolipin biosynthesis occurs mainly in the mitochondria, but there also exists an alternative synthesis route for CDP-diacylglycerol that takes place in the endoplasmic reticulum. This second route may supplement this pathway. All membrane-localized enzymes are coloured dark green in the image. First, dihydroxyacetone phosphate (or glycerone phosphate) from glycolysis is used by the cytosolic enzyme glycerol-3-phosphate dehydrogenase [NAD(+)] to synthesize sn-glycerol 3-phosphate. Second, the mitochondrial outer membrane enzyme glycerol-3-phosphate acyltransferase esterifies an acyl-group to the sn-1 position of sn-glycerol 3-phosphate to form 1-acyl-sn-glycerol 3-phosphate (lysophosphatidic acid or LPA). Third, the enzyme 1-acyl-sn-glycerol-3-phosphate acyltransferase converts LPA into phosphatidic acid (PA or 1,2-diacyl-sn-glycerol 3-phosphate) by esterifying an acyl-group to the sn-2 position of the glycerol backbone. PA is then transferred to the inner mitochondrial membrane to continue cardiolipin synthesis. Fourth, magnesium-dependent phosphatidate cytidylyltransferase catalyzes the conversion of PA into CDP-diacylglycerol. Fifth, CDP-diacylglycerol--glycerol-3-phosphate 3-phosphatidyltransferase synthesizes phosphatidylglycerophosphate (PGP). Sixth, phosphatidylglycerophosphatase and protein-tyrosine phosphatase dephosphorylates PGP to form phosphatidylglycerol (PG). Last, cardiolipin synthase catalyzes the synthesis of cardiolipin by transferring a phosphatidyl group from a second CDP-diacylglycerol to PG. It requires a divalent metal cation cofactor. Newly synthesized cardiolipins undergo remodeling, a process carried out by the enzyme tafazzin. A mutated tafazzin gene disrupts this post-synthetic remodeling and causes Barth syndrome (BTHS), an X-linked human disease (PMID: 16973164). BTHS patients seem to lack acyl specificity and consequently, many potential cardiolipin species can exist (PMID: 16226238).

## Reactions
1. NADH + Dihydroxyacetone phosphate + Hydrogen Ion => NAD + Glycerol 3-phosphate; catalyst: Glycerol-3-phosphate dehydrogenase [NAD(+)], cytoplasmic (GPD1)
2. Isotridecanoyl-CoA + Glycerol 3-phosphate => Coenzyme A + LPA(i-13:0/0:0); catalyst: Glycerol-3-phosphate acyltransferase 1, mitochondrial (GPAM)
3. LPA(i-13:0/0:0) + (9Z,11Z)-Octadecadienoyl-CoA => PA(i-13:0/18:2(9Z,11Z)) + Coenzyme A; catalyst: 1-acyl-sn-glycerol-3-phosphate acyltransferase epsilon (AGPAT5)
4. PA(i-13:0/18:2(9Z,11Z)) + Cytidine triphosphate => CDP-DG(i-13:0/18:2(9Z,11Z)) + Pyrophosphate; catalyst: Phosphatidate cytidylyltransferase 2 (CDS2); EC 2.7.7.41
5. CDP-DG(i-13:0/18:2(9Z,11Z)) + Glycerol 3-phosphate => Cytidine monophosphate + PGP(i-13:0/18:2(9Z,11Z)); catalyst: CDP-diacylglycerol--glycerol-3-phosphate 3-phosphatidyltransferase, mitochondrial (PGS1); EC 2.7.8.5
6. Water + PGP(i-13:0/18:2(9Z,11Z)) => PG(i-13:0/18:2(9Z,11Z)) + Phosphate; catalyst: Phosphatidylglycerophosphatase and protein-tyrosine phosphatase 1 (PTPMT1)
7. PG(i-13:0/18:2(9Z,11Z)) + CDP-DG(i-12:0/i-15:0) => Cytidine monophosphate + CL(i-13:0/18:2(9Z,11Z)/i-12:0/i-15:0); catalyst: Cardiolipin synthase (CRLS1)

## Linked pathways
Glycolysis via Dihydroxyacetone phosphate

## Proteins
Phosphatidate cytidylyltransferase 2 (CDS2, O95674); Cardiolipin synthase (CRLS1, Q9UJA2); CDP-diacylglycerol--glycerol-3-phosphate 3-phosphatidyltransferase, mitochondrial (PGS1, Q32NB8); Glycerol-3-phosphate acyltransferase 1, mitochondrial (GPAM, Q9HCL2); Glycerol-3-phosphate dehydrogenase [NAD(+)], cytoplasmic (GPD1, P21695); Phosphatidylglycerophosphatase and protein-tyrosine phosphatase 1 (PTPMT1, Q8WUK0); 1-acyl-sn-glycerol-3-phosphate acyltransferase epsilon (AGPAT5, Q9NUQ2)

## Metabolites
(9Z,11Z)-Octadecadienoyl-CoA; CDP-DG(i-12:0/i-15:0); CDP-DG(i-13:0/18:2(9Z,11Z)); CL(i-13:0/18:2(9Z,11Z)/i-12:0/i-15:0); Coenzyme A; Cytidine monophosphate; Cytidine triphosphate; Dihydroxyacetone phosphate; Glycerol 3-phosphate; Hydrogen Ion; Isotridecanoyl-CoA; LPA(i-13:0/0:0); NAD; NADH; PA(i-13:0/18:2(9Z,11Z)); PG(i-13:0/18:2(9Z,11Z)); PGP(i-13:0/18:2(9Z,11Z)); Phosphate; Pyrophosphate; Water

## References
PMID 16678169, PMID 21173190, PMID 22409430, PMID 18238778, PMID 16460752, PMID 24549054, PMID 7772607, PMID 14702039, PMID 17974005